Path2Models BMID000000141057: Tryptophan metabolism
Organism: Clostridium saccharolyticum (strain ATCC 35040 / DSM 2544 / NRCC 2533 / WM1)
7 reactions and 6 genes.
The model assigns no subsystems; reactions are grouped by the KEGG pathway of their KEGG reaction, so a group may be only a fragment of its pathway. Arrows are two-way because the pipeline did not curate directions.

reaction | equation | compartment | EC | gene rule | PMID
5-Hydroxykynurenamine:oxygen oxidoreductase(deaminating)(flavin-containing) | H2O + 5-hydroxykynurenamine + dioxygen ⇌ NH4(+) + H2O + hydrogen peroxide + quinoline-4,6-diol | intracellular | 1.4.3.4 | Closa_2634 | -
L-tryptophan indole-lyase (deaminating; pyruvate-forming) | H2O + L-tryptophan zwitterion ⇌ NH4(+) + pyruvate + indole | intracellular | 4.1.99.1 | Closa_3812 or MetaCyc_GHTP_3892_MONOMER | -
3-Hydroxykynurenamine:oxygen oxidoreductase(deaminating)(flavin-containing) | dioxygen + 3-Hydroxykynurenamine ⇌ NH4(+) + hydrogen peroxide + quinoline-4,8-diol | intracellular | 1.4.3.4 | Closa_2634 | -
5-Hydroxytryptamine:oxygen oxidoreductase(deaminating)(flavin-containing) | H(+) + H2O + serotonin + dioxygen ⇌ H(+) + (5-hydroxyindol-3-yl)acetaldehyde + NH4(+) + hydrogen peroxide | intracellular | 1.4.3.21, 1.4.3.22, 1.4.3.4 | Closa_2634 | -
Tryptamine:oxygen oxidoreductase(deaminating) | H(+) + H2O + dioxygen + tryptaminium ⇌ H(+) + NH4(+) + hydrogen peroxide + indole-3-acetaldehyde | intracellular | 1.4.3.21, 1.4.3.22, 1.4.3.4 | Closa_2634 | -
Indole-3-acetamide amidohydrolase | H2O + indole-3-acetamide ⇌ NH4(+) + indole-3-acetate | intracellular | 3.5.1.4 | Closa_2302 or MetaCyc_GHTP_3422_MONOMER | -
(S)-3-Hydroxybutanoyl-CoA hydro-lyase | H2O + crotonoyl-CoA(4-) ⇌ (S)-3-hydroxybutanoyl-CoA(4-) | intracellular | 4.2.1.-, 4.2.1.116, 4.2.1.17, 4.2.1.55 | MetaCyc_GHTP_4011_MONOMER | -